One subsystem of iKS1317_legacy (sulheim/iKS1317), a genome-scale metabolic model of Streptomyces coelicolor A3(2): 4 reactions.
The model file names no subsystems; reactions are grouped by the subsystem or pathway that their identifiers have in BiGG, VMH, KEGG or MetaCyc, so a group may be only a fragment of its pathway.

Boundary reactions, cytoplasm, leaves the system: p-Cresol; 5'-deoxyribose; Aminoacetaldehyde; S-Adenosyl-4-methylthio-2-oxobutanoate.

Subsystem: Intracellular demand